AGORA2 Helicobacter pylori GAM260ASi: Nucleotide interconversion
Organism: Helicobacter pylori GAM260ASi
57 reactions and 28 genes.
Reactions are grouped by the subsystem they have in other AGORA2 strains.

reaction | equation | compartment | EC | gene rule | PMID
23PDE2: 2,3-Cyclic UMP 3-nucleotidohydrolase | 2,3-cyclic UMP(1-) + H2O → 3-UMP(2-) + H+ | cytoplasm | 3.1.4.16 | HMPREF1416_RS08945 | -
23PDE4: 2,3-Cyclic CMP 3-nucleotidohydrolase | 2,3-Cyclic CMP + H2O → 3-cmp + H+ | cytoplasm | 3.1.4.16 | HMPREF1416_RS08945 | -
23PDE7: 2,3-Cyclic AMP 3-nucleotidohydrolase | 2,3-Cyclic AMP + H2O → 3-AMP(2-) + H+ | cytoplasm | 3.1.4.16 | HMPREF1416_RS08945 | -
23PDE9: 2,3-Cyclic GMP 3-nucleotidohydrolase | 2,3-Cyclic GMP + H2O → 3-GMP + H+ | cytoplasm | 3.1.4.16 | HMPREF1416_RS08945 | -
ADK1: Adenylate Kinase | AMP + ATP ⇌ 2 ADP | cytoplasm | 2.7.4.3 | 1159044.3.339_17.peg | -
ADK2: adenylate kinase (Inorganic triphosphate) | AMP + triphosphate(5-) ⇌ ADP + Diphosphate | cytoplasm | 2.7.4.3 | HMPREF1416_RS04880 or WP_001935713.1 | -
ADK3: Adentylate Kinase (GTP) | AMP + GTP ⇌ ADP + GDP | cytoplasm | 2.7.4.10, 2.7.4.4 | 1159044.3.339_17.peg | -
BPNT: 3, 5-Bisphosphate Nucleotidase | H2O + adenosine 3,5-bismonophosphate(4-) → AMP + phosphate | cytoplasm | 3.1.3.7, 3.1.3.97 | - | -
CYTK1: Cytidylate Kinase (CMP) | ATP + CMP ⇌ ADP + CDP | cytoplasm | 2.7.4.14, 2.7.4.25 | - | -
ADK5: adenylate kinase (CTP) | AMP + CTP ⇌ ADP + CDP | cytoplasm | - | 1159044.3.339_17.peg | -
NDPK3: Nucleoside-Diphosphate Kinase (ATP:CDP) | ATP + CDP ⇌ ADP + CTP | cytoplasm | 2.7.4.6 | HMPREF1416_RS09780 or WP_001952867.1 | -
DCTPD2: dCTP deaminase | CTP + H2O + H+ → Ammonium + UTP | cytoplasm | 3.5.4.13 | WP_000523105.1 or HMPREF1416_RS06820 | -
CTPS1: CTP Synthase (NH3) | ATP + Ammonium + UTP → ADP + CTP + 2 H+ + phosphate | cytoplasm | 6.3.4.2 | HMPREF1416_RS05910 | -
NDPK2: Nucleoside-Diphosphate Kinase (ATP:UDP) | ATP + UDP ⇌ ADP + UTP | cytoplasm | 2.7.4.6 | 1159044.3.833_16.peg | -
UTPATPT: Uridine triphosphate:AMP phosphotransferase | AMP + UTP ⇌ ADP + UDP | cytoplasm | 2.7.4.10 | 1159044.3.339_17.peg | -
RNDR3: Ribonucleoside-Diphosphate Reductase (CDP) | CDP + Reduced thioredoxin → dCDP + H2O + Oxidized thioredoxin | cytoplasm | 1.17.4.1 | HMPREF1416_RS06860 or HMPREF1416_RS03235 | -
ADK8: adenylate kinase (dCTP) | AMP + dCTP ⇌ ADP + dCDP | cytoplasm | - | 1159044.3.339_17.peg | -
NDPK7: Nucleoside-Diphosphate Kinase (ATP:dCDP) | ATP + dCDP ⇌ ADP + dCTP | cytoplasm | 2.7.4.6 | HMPREF1416_RS09780 or WP_001952867.1 | -
DCTPD: dCTP deaminase | dCTP + H2O + H+ → dUTP + Ammonium | cytoplasm | 3.5.4.13 | HMPREF1416_RS06820 or WP_000523105.1 | -
ADK11: adenylate kinase (dUTP) | AMP + dUTP ⇌ ADP + dUDP | cytoplasm | - | 1159044.3.339_17.peg | -
NDPK6: Nucleoside-Diphosphate Kinase (ATP:dUDP) | ATP + dUDP ⇌ ADP + dUTP | cytoplasm | 2.7.4.6 | HMPREF1416_RS09780 or WP_001952867.1 | -
URIDK3: ATP:dUMP Phosphotransferase | ATP + dUMP ⇌ ADP + dUDP | cytoplasm | 3.2.1.18 | WP_001058031.1 or HMPREF1416_RS06020 or WP_001935193.1 | -
DGK1: Deoxyguanylate Kinase (dGMP:ATP) | ATP + dGMP ⇌ ADP + dGDP | cytoplasm | 2.7.4.12, 2.7.4.13, 2.7.4.8 | HMPREF1416_RS06020 or WP_001058031.1 or HMPREF1416_RS06020 or WP_001058031.1 | -
ADK9: adenylate kinase (dGTP) | AMP + dGTP ⇌ ADP + dGDP | cytoplasm | - | 1159044.3.339_17.peg | -
NDPK5: Nucleoside-Diphosphate Kinase (ATP:dGDP) | ATP + dGDP ⇌ ADP + dGTP | cytoplasm | 2.7.4.6 | HMPREF1416_RS09780 or WP_001952867.1 | -
DURIPP: Deoxyuridine Phosphorylase | Deoxyuridine + phosphate ⇌ 2-Deoxy-D-ribose 1-phosphate + uracil | cytoplasm | 2.4.2.1, 2.4.2.2, 2.4.2.3, 2.4.2.4 | HMPREF1416_RS07430 or WP_025448818.1 or WP_000187735.1 | -
NDPK1: Nucleoside-Diphosphate Kinase (ATP:GDP) | ATP + GDP ⇌ ADP + GTP | cytoplasm | 2.7.4.6 | HMPREF1416_RS09780 or WP_001952867.1 | -
NDPK10: Nucleoside-Diphosphate Kinase (ATP:DIDP) | ATP + dIDP ⇌ ADP + dITP(4-) | cytoplasm | 2.7.4.6 | WP_001952867.1 | -
NDPK9: Nucleoside-Diphosphate Kinase (ATP:IDP) | ATP + IDP(3-) ⇌ ADP + ITP(3-) | cytoplasm | 2.7.4.6 | HMPREF1416_RS09780 or WP_001952867.1 | -
NPPH: ATP:nucleoside-phosphate phosphotransferase | ATP + Nucleoside phosphate ⇌ ADP + Nucleoside diphosphate | cytoplasm | - | WP_001058031.1 or HMPREF1416_RS06020 | -
NTD6: 5-Nucleotidase (dAMP) | dAMP(2-) + H2O → 2-deoxyadenosine + phosphate | cytoplasm | 3.1.3.5, 3.1.3.89 | WP_001952749.1 | -
NTD7: 5-Nucleotidase (AMP) | AMP + H2O → Adenosine + phosphate | cytoplasm | 3.1.3.5 | WP_001952749.1 | -
ADNK1: Adenosine Kinase | Adenosine + ATP → ADP + AMP + H+ | cytoplasm | 2.7.1.20, 2.7.1.74 | HMPREF1416_RS10000 or WP_001952901.1 | -
PUNP1: Purine-Nucleoside Phosphorylase (Adenosine) | Adenosine + phosphate ⇌ Adenine + alpha-D-Ribose 1-phosphate | cytoplasm | 2.4.2.1 | HMPREF1416_RS07430 or WP_000187735.1 or WP_025448818.1 | -
PUNP7: Purine-Nucleoside Phosphorylase (Xanthosine) | phosphate + xanthosine ⇌ alpha-D-Ribose 1-phosphate + Xanthine | cytoplasm | 2.4.2.-, 2.4.2.1 | HMPREF1416_RS07430 or WP_025448818.1 or WP_000187735.1 | -
NTD8: 5-Nucleotidase (dGMP) | dGMP + H2O → Deoxyguanosine + phosphate | cytoplasm | 3.1.3.5, 3.1.3.89 | WP_001952749.1 | -
PPGPPDP: guanosine-3,5-bis(diphosphate) 3-diphosphatase | H2O + Guanosine 3,5-bis(diphosphate) → GDP + Diphosphate | cytoplasm | 3.1.7.2 | HMPREF1416_RS08190 | -
RNDR1: Ribonucleoside-Diphosphate Reductase (ADP) | ADP + Reduced thioredoxin → dADP + H2O + Oxidized thioredoxin | cytoplasm | 1.17.4.1 | HMPREF1416_RS06860 or HMPREF1416_RS03235 | -
ADK7: adenylate kinase (dATP) | AMP + dATP ⇌ ADP + dADP | cytoplasm | - | 1159044.3.339_17.peg | -
GK2: guanylate kinase (GMPdATP) | dATP + GMP ⇌ dADP + GDP | cytoplasm | 2.7.4.8 | WP_001058031.1 or HMPREF1416_RS06020 | -
NDPK8: Nucleoside-Diphosphate Kinase (ATP:dADP) | ATP + dADP ⇌ ADP + dATP | cytoplasm | 2.7.4.6 | HMPREF1416_RS09780 or WP_001952867.1 | -
r0345: ATP:AMP Phosphotransferase Ec:2.7.4.11 | ATP + dAMP(2-) ⇌ ADP + dADP | cytoplasm | 2.7.4.11 | WP_001935713.1 or HMPREF1416_RS04880 | -
RNDR2: Ribonucleoside-Diphosphate Reductase (GDP) | GDP + Reduced thioredoxin → dGDP + H2O + Oxidized thioredoxin | cytoplasm | 1.17.4.1 | HMPREF1416_RS06860 or HMPREF1416_RS03235 | -
RNDR4: Ribonucleoside-Diphosphate Reductase (UDP) | Reduced thioredoxin + UDP → dUDP + H2O + Oxidized thioredoxin | cytoplasm | 1.17.4.1 | HMPREF1416_RS06860 or HMPREF1416_RS03235 | -
SADT: Sulfate Adenylyltransferase | ATP + H+ + sulfate → 5-adenylyl sulfate(2-) + Diphosphate | cytoplasm | 2.7.7.4 | 1159044.3.274_11.peg | -
TMDS: Thymidylate Synthase | dUMP + 5,10-Methylenetetrahydrofolate → 7,8-Dihydrofolate + dTMP | cytoplasm | 2.1.1.45 | - | -
DTMPK: DTMP Kinase | ATP + dTMP → ADP + dTDP | cytoplasm | 2.7.4.12, 2.7.4.13, 2.7.4.9 | HMPREF1416_RS04280 or WP_001935193.1 | -
ADK10: adenylate kinase (dTTP) | AMP + dTTP ⇌ ADP + dTDP | cytoplasm | - | 1159044.3.339_17.peg | -
NDPK4: Nucleoside-Diphosphate Kinase (ATP:dTDP) | ATP + dTDP ⇌ ADP + dTTP | cytoplasm | 2.7.4.6 | HMPREF1416_RS09780 or WP_001952867.1 | -
UMPK: UMP Kinase | ATP + UMP ⇌ ADP + UDP | cytoplasm | 2.7.4.14, 2.7.4.22, 2.7.4.4 | HMPREF1416_RS04880 or WP_001935713.1 or WP_001058031.1 or HMPREF1416_RS06020 | -
ADSS: Adenylosuccinate Synthase | L-aspartate + GTP + IMP → N6-(1,2-Dicarboxyethyl)-AMP + GDP + 2 H+ + phosphate | cytoplasm | 6.3.4.4 | 1159044.3.1444.peg | -
GK1: Guanylate Kinase (GMP:ATP) | ATP + GMP ⇌ ADP + GDP | cytoplasm | 2.7.4.8 | HMPREF1416_RS06020 or WP_001058031.1 or HMPREF1416_RS06020 or WP_001058031.1 | -
GMPR: GMP Reductase | GMP + 2 H+ + NADPH → IMP + NADP+ + Ammonium | cytoplasm | 1.7.1.7 | 1159044.3.530.peg | -
IMPD: IMP Dehydrogenase | H2O + IMP + NAD+ → H+ + NADH + Xanthosine 5-phosphate | cytoplasm | 1.1.1.205 | 1159044.3.210_19.peg | -
GMPS2: GMP Synthase | ATP + L-glutamine + H2O + Xanthosine 5-phosphate → AMP + L-glutamate + GMP + 2 H+ + Diphosphate | cytoplasm | 6.3.5.2 | 1159044.3.258_17.peg | -
NTD9: 5-Nucleotidase (GMP) | GMP + H2O → Guanosine + phosphate | cytoplasm | 3.1.3.5 | WP_001952749.1 | -
NTD10: 5-Nucleotidase (XMP) | H2O + Xanthosine 5-phosphate → phosphate + xanthosine | cytoplasm | 3.1.3.5 | WP_001952749.1 | -

Genes: HMPREF1416_RS08945, 1159044.3.339_17.peg, HMPREF1416_RS04880, WP_001935713.1, HMPREF1416_RS10000, WP_001952901.1, 1159044.3.1444.peg, HMPREF1416_RS05910, HMPREF1416_RS06820, WP_000523105.1, HMPREF1416_RS06020, WP_001058031.1, HMPREF1416_RS04280, WP_001935193.1, HMPREF1416_RS07430, WP_025448818.1, WP_000187735.1, 1159044.3.530.peg, 1159044.3.258_17.peg, 1159044.3.210_19.peg, HMPREF1416_RS09780, WP_001952867.1, 1159044.3.833_16.peg, WP_001952749.1, HMPREF1416_RS08190, HMPREF1416_RS06860, HMPREF1416_RS03235, 1159044.3.274_11.peg